AGORA2 Bacillus atrophaeus 1013 2: Methionine and cysteine metabolism
Organism: Bacillus atrophaeus 1013 2
34 reactions and 54 genes.

reaction | equation | compartment | EC | gene rule | PMID
CYSDDS: D-cysteine desulfhydrase | D-Cysteine + H2O => Hydrogen sulfide + Ammonium + Pyruvate | cytosol | 4.4.1.15 | WP_003327639.1 or BATR132_RS03765 | -
CYSS: cysteine synthase | O-Acetyl-L-serine + Hydrogen sulfide => Acetate + L-cysteine + H+ | cytosol | 2.5.1.47 | 723889.3.3211_5.peg or 723889.3.3725_5.peg or 723889.3.48_8.peg | -
AHSERL3: O-Acetyl-L-homoserine acetate-lyase | O-Acetyl-L-homoserine + Reduced thioredoxin + thiosulfate(2-) <=> Acetate + H+ + L-homocysteine + Sulfite + Oxidized thioredoxin | cytosol | 2.5.1.49 | BATR132_RS03300 | -
CYSS3r: cysteine synthase (Thiosulfate) | O-Acetyl-L-serine + Reduced thioredoxin + thiosulfate(2-) <=> Acetate + L-cysteine + H+ + Sulfite + Oxidized thioredoxin | cytosol | 2.5.1.47 | BATR132_RS15080 or WP_003325337.1 or BATR132_RS17545 | -
CYSDS: Cysteine Desulfhydrase | L-cysteine + H2O => Hydrogen sulfide + Ammonium + Pyruvate | cytosol | 4.4.1.1 | BATR132_RS00225 or (WP_003327181.1 or BATR132_RS14320 or BATR132_RS03295) | -
METB1: O-Acetyl-L-homoserine succinate-lyase (adding cysteine) | O-Acetyl-L-homoserine + L-cysteine => Acetate + L-cystathionine + H+ | cytosol | 2.5.1.48 | 723889.3.683.peg | -
CYSTGL: Cystathionine G-Lyase | L-cystathionine + H2O => 2-Oxobutanoate + L-cysteine + Ammonium | cytosol | 4.4.1.1 | BATR132_RS00225 | -
SHSL4r: O-succinylhomoserine lyase (elimination), reversible | H2O + O-Succinyl-L-homoserine <=> 2-Oxobutanoate + H+ + Ammonium + Succinate | cytosol | 4.2.99.9 | WP_003327530.1 or WP_003327529.1 or AAHT65_RS20570 or BATR132_RS03300 | -
SHSL1r: O-succinylhomoserine lyase reversible | L-cysteine + O-Succinyl-L-homoserine <=> L-cystathionine + H+ + Succinate | cytosol | 4.2.99.9 | BATR132_RS03300 or AAHT65_RS20570 or WP_003327529.1 or WP_003327530.1 | -
CYSTL: cystathionine b-lyase | L-cystathionine + H2O => L-homocysteine + Ammonium + Pyruvate | cytosol | 4.4.1.8 | 723889.3.682_18.peg | -
AHC: Adenosylhomocysteinase | S-Adenosyl-L-homocysteine + H2O <=> Adenosine + L-homocysteine | cytosol | 3.3.1.1 | WP_003327129.1 or WP_003327145.1 or WP_003326602.1 or AAHT65_RS06580 or WP_003325058.1 | -
CYSTS: Cystathionine Beta-Synthase | L-homocysteine + L-serine => L-cystathionine + H2O | cytosol | 4.2.1.22 | 723889.3.3211_5.peg or 723889.3.3725_5.peg or 723889.3.48_8.peg | -
HCYSMT: homocysteine S-methyltransferase | S-Adenosyl-L-methionine + L-homocysteine => S-Adenosyl-L-homocysteine + H+ + L-methionine | cytosol | 2.1.1.10 | 723889.3.2221.peg | -
5MTHCYST: Methyltransferase | 5 Methyltetrahydropteroyltri L glutamate + S-Adenosyl-L-homocysteine + H+ <=> S-Adenosyl-L-methionine + Tetrahydropteroyltri L glutamate | cytosol | 2.1.1.- | BATR132_RS11190 or WP_003326294.1 | -
AMETDNAMT: S-Adenosyl-L-methionine DNA cytosine-5--methyltransferase | S-Adenosyl-L-methionine + DNA cytosine => S-Adenosyl-L-homocysteine + DNA 5-methylcytosine + H+ | cytosol | - | BATR132_RS00210 | -
AHCYSNS_r: S-adenosylhomocysteine nucleosidase reversible | S-Adenosyl-L-homocysteine + H2O <=> Adenine + S-Ribosyl-L-homocysteine | cytosol | 3.2.2.9 | BATR132_RS00215 and BATR132_RS00215 | -
RHCCE: S-ribosylhomocysteine cleavage enzyme | S-Ribosyl-L-homocysteine => 4,5-dihydroxy-2,3-pentanedione + L-homocysteine | cytosol | 4.4.1.21 | AAHT65_RS00955 or BATR132_RS14760 | -
HCYSMT2: Homocysteine Methyltransferase | L-homocysteine + S-Methyl-L-methionine => H+ + 2 L-methionine | cytosol | 2.1.1.10 | WP_003327952.1 or BATR132_RS10385 | -
METAT: Methionine Adenosyltransferase | ATP + H2O + L-methionine => S-Adenosyl-L-methionine + phosphate + Diphosphate | cytosol | 2.5.1.6 | BATR132_RS14825 | -
AMTH3A3CPT: S-adenosyl-L-methionine:S-adenosyl-L-methionine 3-amino-3-carboxypropyltransferase | 3 S-Adenosyl-L-methionine <=> 3 5-Methylthioadenosine + 4 H+ + Nicotianamine | cytosol | - | BATR132_RS17545 or WP_003325337.1 or BATR132_RS15080 | -
METSOXR1r: L-methionine-S-oxide reductase, reversible | L-Methionine Sulfoxide + Reduced thioredoxin <=> H2O + L-methionine + Oxidized thioredoxin | cytosol | 1.8.4.13, 1.8.4.14 | BATR132_RS07920 | -
MTHPTGHM: 5 methyltetrahydropteroyltriglutamate homocysteine S methyltransferase | 5 Methyltetrahydropteroyltri L glutamate + L-homocysteine => L-methionine + Tetrahydropteroyltri L glutamate | cytosol | 2.1.1.14 | 723889.3.1608_20.peg or 723889.3.1609_20.peg or 723889.3.2396_18.peg | -
HMR_6515: 3-Mercaptopyruvate:Cyanide Sulfurtransferase | 3-mercaptopyruvate + Sulfite => Pyruvate + thiosulfate(2-) | cytosol | 2.8.1.2 | BATR132_RS14985 | -
HKMPPI: 2-Hydroxy-3-keto-5-methylthiopentenyl-1-phosphate isomerase | 2-Hydroxy-3-keto-5-methylthiopentenyl-1-phosphate => 2,3-diketo-5-methylthio-1-phosphopentane | cytosol | 5.3.2.5 | WP_003327322.1 or BATR132_RS11400 | -
DKMPPD3: Acireductone Synthase (Homo Sapiens) | 2,3-diketo-5-methylthio-1-phosphopentane + H2O => 1,2-Dihydroxy-5-(Methylthio)Pent-1-En-3-One + H+ + phosphate | cytosol | - | BATR132_RS11405 or WP_003327321.1 | -
DKMPPD2: Acireductone Dixoygenase 1 (Homo Sapiens) | 1,2-Dihydroxy-5-(Methylthio)Pent-1-En-3-One + O2 => 2-keto-4-methylthiobutyrate + Formate + H+ | cytosol | - | BATR132_RS11415 | -
UNK3: 2-keto-4-methylthiobutyrate transamination | 2-keto-4-methylthiobutyrate + L-glutamate => 2-Oxoglutarate + L-methionine | cytosol | 2.6.1.5, 2.6.1.57 | BATR132_RS11395 | -
HSERTA: homoserine O-trans-acetylase | Acetyl-CoA + L-homoserine <=> O-Acetyl-L-homoserine + CoA | cytosol | 2.3.1.31 | 723889.3.3369.peg | -
HSST: homoserine O-succinyltransferase | L-homoserine + Succinyl-CoA => CoA + O-Succinyl-L-homoserine | cytosol | 2.3.1.46 | 723889.3.1652.peg | -
MCLOR: 3-Mercaptolactate:NAD+ Oxidoreductase | 3-Mercaptolactate + NAD+ <=> H+ + 3-mercaptopyruvate + NADH | cytosol | 1.1.1.27 | BATR132_RS10690 or WP_003328025.1 | -
MCPST: 3-Mercaptopyruvate Sulfurtransferase | hydrogen cyanide + 3-mercaptopyruvate => H+ + Pyruvate + thiocyanate | cytosol | 2.8.1.2 | BATR132_RS14985 | -
RE3009C | Phosphoadenosine phosphosulfate + Reduced thioredoxin => 2 H+ + adenosine 3,5-bismonophosphate(4-) + Sulfite + Oxidized thioredoxin | cytosol | - | (BATR132_RS03775 or BATR132_RS12400) and (BATR132_RS03775 or BATR132_RS12400) | -
SERATi: Serine acetyltransferase (EC 2.3.1.30) | Acetyl-CoA + L-serine => O-Acetyl-L-serine + CoA | cytosol | 2.3.1.30 | 723889.3.2509_3.peg or 723889.3.3652_1.peg | -
r0060: L-Serine Ammonia-Lyase Ec:4.3.1.17 | L-serine => Ammonium + Pyruvate | cytosol | 4.3.1.17 | BATR132_RS12540 and BATR132_RS12545 | -

Genes: BATR132_RS11190, WP_003326294.1, WP_003327129.1, WP_003327145.1, WP_003326602.1, AAHT65_RS06580, WP_003325058.1, BATR132_RS00215, BATR132_RS03300, BATR132_RS00210, BATR132_RS17545, WP_003325337.1, BATR132_RS15080, WP_003327639.1, BATR132_RS03765, BATR132_RS00225, WP_003327181.1, BATR132_RS14320, BATR132_RS03295, 723889.3.3211_5.peg, 723889.3.3725_5.peg, 723889.3.48_8.peg, 723889.3.682_18.peg, BATR132_RS11415, BATR132_RS11405, WP_003327321.1, 723889.3.2221.peg, WP_003327952.1, BATR132_RS10385, WP_003327322.1, BATR132_RS11400, BATR132_RS14985, 723889.3.3369.peg, 723889.3.1652.peg, BATR132_RS10690, WP_003328025.1, BATR132_RS14825, 723889.3.683.peg, BATR132_RS07920, 723889.3.1608_20.peg, 723889.3.1609_20.peg, 723889.3.2396_18.peg, BATR132_RS03775, BATR132_RS12400, AAHT65_RS00955, BATR132_RS14760, 723889.3.2509_3.peg, 723889.3.3652_1.peg, AAHT65_RS20570, WP_003327529.1, WP_003327530.1, BATR132_RS11395, BATR132_RS12540, BATR132_RS12545